Cardiolipin Biosynthesis CL(16:0/20:4(5Z,8Z,11Z,14Z)/20:4(8Z,11Z,14Z,17Z)/20:4(8Z,11Z,14Z,17Z)) (SMP0098663, PW099686)

Organism: Drosophila melanogaster
Category: Metabolic

Steps
1. NADH + Dihydroxyacetone phosphate + Hydrogen Ion => NAD + Glycerol 3-phosphate; catalyst: Glycerol-3-phosphate dehydrogenase [NAD(+)], cytoplasmic (Gpdh)
2. Palmityl-CoA + Glycerol 3-phosphate => Coenzyme A + LPA(16:0/0:0); catalyst: BcDNA.GH07066 (mino)
3. Arachidonyl-CoA + LPA(16:0/0:0) => Coenzyme A + PA(16:0/20:4(5Z,8Z,11Z,14Z)); catalyst: 1-acyl-sn-glycerol-3-phosphate acyltransferase (Agpat1)
4. Transport: PA(16:0/20:4(5Z,8Z,11Z,14Z)) [Mitochondrial Outer Membrane] => PA(16:0/20:4(5Z,8Z,11Z,14Z)) [Mitochondrial Inner Membrane]
5. Cytidine triphosphate + PA(16:0/20:4(5Z,8Z,11Z,14Z)) => CDP-DG(16:0/20:4(5Z,8Z,11Z,14Z)) + Pyrophosphate; catalyst: Phosphatidate cytidylyltransferase (CdsA-RA); EC 2.7.7.41
6. CDP-DG(16:0/20:4(5Z,8Z,11Z,14Z)) + Glycerol 3-phosphate => Cytidine monophosphate + PGP(16:0/20:4(5Z,8Z,11Z,14Z)); catalyst: CDP-diacylglycerol--glycerol-3-phosphate 3-phosphatidyltransferase (PL D); EC 2.7.8.5
7. Water + PGP(16:0/20:4(5Z,8Z,11Z,14Z)) => PG(16:0/20:4(5Z,8Z,11Z,14Z)) + Phosphate; catalyst: Phosphatidylglycerophosphatase and protein-tyrosine phosphatase 1 (PTPMT1)
8. PG(16:0/20:4(5Z,8Z,11Z,14Z)) + CDP-DG(20:4(8Z,11Z,14Z,17Z)/20:4(8Z,11Z,14Z,17Z)) => Cytidine monophosphate + CL(16:0/20:4(5Z,8Z,11Z,14Z)/20:4(8Z,11Z,14Z,17Z)/20:4(8Z,11Z,14Z,17Z)); catalyst: Probable cardiolipin synthase (CMP-forming) (CLS)

Linked pathways
Glycolysis via Dihydroxyacetone phosphate

Proteins
Phosphatidate cytidylyltransferase (CdsA-RA, B6IDT4); BcDNA.GH07066 (mino, Q9Y137); 1-acyl-sn-glycerol-3-phosphate acyltransferase (Agpat1, Q9VYJ4); Glycerol-3-phosphate dehydrogenase [NAD(+)], cytoplasmic (Gpdh, Q9VML0); CDP-diacylglycerol--glycerol-3-phosphate 3-phosphatidyltransferase (PL D, Q9VE36); Phosphatidylglycerophosphatase and protein-tyrosine phosphatase 1 (PTPMT1, Q9VCI6); Probable cardiolipin synthase (CMP-forming) (CLS, Q9VBN4)

Metabolites
Arachidonyl-CoA; CDP-DG(16:0/20:4(5Z,8Z,11Z,14Z)); CDP-DG(20:4(8Z,11Z,14Z,17Z)/20:4(8Z,11Z,14Z,17Z)); CL(16:0/20:4(5Z,8Z,11Z,14Z)/20:4(8Z,11Z,14Z,17Z)/20:4(8Z,11Z,14Z,17Z)); Coenzyme A; Cytidine monophosphate; Cytidine triphosphate; Dihydroxyacetone phosphate; Glycerol 3-phosphate; Hydrogen Ion; LPA(16:0/0:0); NAD; NADH; PA(16:0/20:4(5Z,8Z,11Z,14Z)); PG(16:0/20:4(5Z,8Z,11Z,14Z)); PGP(16:0/20:4(5Z,8Z,11Z,14Z)); Palmityl-CoA; Phosphate; Pyrophosphate; Water

Summary
Cardiolipin (CL) is an important component of the inner mitochondrial membrane where it constitutes about 20% of the total lipid composition. It is essential for the optimal function of numerous enzymes that are involved in mitochondrial energy metabolism (Wikipedia). Cardiolipin biosynthesis occurs mainly in the mitochondria, but there also exists an alternative synthesis route for CDP-diacylglycerol that takes place in the endoplasmic reticulum. This second route may supplement this pathway. All membrane-localized enzymes are coloured dark green in the image. First, dihydroxyacetone phosphate (or glycerone phosphate) from glycolysis is used by the cytosolic enzyme glycerol-3-phosphate dehydrogenase [NAD(+)] to synthesize sn-glycerol 3-phosphate. Second, the mitochondrial outer membrane enzyme glycerol-3-phosphate acyltransferase esterifies an acyl-group to the sn-1 position of sn-glycerol 3-phosphate to form 1-acyl-sn-glycerol 3-phosphate (lysophosphatidic acid or LPA). Third, the enzyme 1-acyl-sn-glycerol-3-phosphate acyltransferase converts LPA into phosphatidic acid (PA or 1,2-diacyl-sn-glycerol 3-phosphate) by esterifying an acyl-group to the sn-2 position of the glycerol backbone. PA is then transferred to the inner mitochondrial membrane to continue cardiolipin synthesis. Fourth, magnesium-dependent phosphatidate cytidylyltransferase catalyzes the conversion of PA into CDP-diacylglycerol. Fifth, CDP-diacylglycerol--glycerol-3-phosphate 3-phosphatidyltransferase synthesizes phosphatidylglycerophosphate (PGP). Sixth, phosphatidylglycerophosphatase and protein-tyrosine phosphatase dephosphorylates PGP to form phosphatidylglycerol (PG). Last, cardiolipin synthase catalyzes the synthesis of cardiolipin by transferring a phosphatidyl group from a second CDP-diacylglycerol to PG. It requires a divalent metal cation cofactor.